Pathway: Biosynthesis of nucleotide sugars - Marinomonas mediterranea
KEGG pathway mme01250
Organism: Marinomonas mediterranea (Prokaryotes > Bacteria > other Gammaproteobacteria > Marinomonas)
Derived from the reference map by orthology, which does not show that the pathway is active here.
Only part of this genome's gene assignments is listed here.
Class: Pathway map

UDP-Glc biosynthesis, Glc => UDP-Glc (module M00549, complete in this genome):
1) alpha-D-Glucose => alpha-D-Glucose 6-phosphate. ATP + alpha-D-Glucose <=> ADP + alpha-D-Glucose 6-phosphate (R01786, EC 2.7.1.2). Catalysed by glucokinase: Marme_1040.
2) alpha-D-Glucose 6-phosphate => D-Glucose 1-phosphate. D-Glucose 1-phosphate <=> alpha-D-Glucose 6-phosphate (R00959, EC 5.4.2.2). Catalysed by phosphoglucomutase: Marme_2045.
3) D-Glucose 1-phosphate => UDP-glucose. Reaction R00289.

Further reactions:
- UDP-2,4-diacetamido-2,4,6-trideoxy-beta-L-idose <=> UDP-2,4-diacetamido-2,4,6-trideoxy-beta-L-gulose (R12563, EC 5.1.3.-). Catalysed by UDP-2,4-diacetamido-2,4,6-trideoxy-beta-L-idose 2-epimerase: Marme_3347.
- D-Fructose 6-phosphate => D-Glucosamine 6-phosphate. L-Glutamine + D-Fructose 6-phosphate <=> L-Glutamate + D-Glucosamine 6-phosphate (R00768, EC 2.6.1.16). Catalysed by glutamine---fructose-6-phosphate transaminase (isomerizing): Marme_0610.
- D-glycero-beta-D-manno-Heptose 7-phosphate => D-glycero-beta-D-manno-Heptose 1,7-bisphosphate. ATP + D-glycero-beta-D-manno-Heptose 7-phosphate <=> ADP + D-glycero-beta-D-manno-Heptose 1,7-bisphosphate (R05646, EC 2.7.1.167). Catalysed by D-beta-D-heptose 7-phosphate kinase / D-beta-D-heptose 1-phosphate adenosyltransferase: Marme_3277.
- D-glycero-beta-D-manno-Heptose 1-phosphate => ADP-D-glycero-beta-D-manno-heptose. ATP + D-glycero-beta-D-manno-Heptose 1-phosphate <=> Diphosphate + ADP-D-glycero-beta-D-manno-heptose (R05644, EC 2.7.7.70). Catalysed by D-beta-D-heptose 7-phosphate kinase / D-beta-D-heptose 1-phosphate adenosyltransferase: Marme_3277.
- D-Mannose 1-phosphate => GDP-mannose. GTP + D-Mannose 1-phosphate <=> Diphosphate + GDP-mannose (R00885, EC 2.7.7.13). Catalysed by mannose-1-phosphate guanylyltransferase: Marme_0635.
- GDP-mannose => GDP-4-dehydro-6-deoxy-D-mannose. GDP-mannose <=> GDP-4-dehydro-6-deoxy-D-mannose + H2O (R00888, EC 4.2.1.47). Catalysed by GDPmannose 4,6-dehydratase: Marme_2110.
- 3-Deoxy-D-manno-octulosonate 8-phosphate => 3-Deoxy-D-manno-octulosonate. 3-Deoxy-D-manno-octulosonate 8-phosphate + H2O <=> 3-Deoxy-D-manno-octulosonate + Orthophosphate (R03350, EC 3.1.3.45). Catalysed by 3-deoxy-D-manno-octulosonate 8-phosphate phosphatase (KDO 8-P phosphatase): Marme_3374.
- alpha-D-Glucose 6-phosphate <=> D-Fructose 6-phosphate (R13199, EC 5.3.1.9). Catalysed by glucose-6-phosphate isomerase: Marme_3611.
- D-Fructose => D-Fructose 6-phosphate. ATP + D-Fructose <=> ADP + D-Fructose 6-phosphate (R00760, EC 2.7.1.4). Catalysed by fructokinase: Marme_4041.

Modules complete in this genome:
- CMP-KDO biosynthesis, ribulose-5P => CMP-KDO (M00063)
- ADP-LDmanHep biosynthesis, sedoheptulose-7P => ADP-LDmanHep (M00064)
- UDP-Glc biosynthesis, Glc => UDP-Glc (M00549)
- UDP-GlcNAc biosynthesis, prokaryotes, Fru-6P => UDP-GlcNAc (M00909)
- UDP-MurNAc biosynthesis, Fru-6P => UDP-MurNAc (M00995)
- GDP-D-Rha biosynthesis, GDP-Man => GDP-D-Rha (M01018)
